Listeria_monocytogenes_FSL_R2_561 (opencobra/cobratoolbox): Vitamin B12 metabolism
Organism: Listeria monocytogenes
35 reactions and 22 genes.

reaction | equation | compartment | EC | gene rule | PMID
CBIAT: Cobinamide adenyltransferase | ATP + Cobinamide + proton <=> Adenosyl cobinamide + triphosphate(5-) | cytosol | 2.5.1.17 | 393126.8.peg.1222 or 393126.8.peg.1176 | -
ADOCBIK: Adenosyl cobinamide kinase | Adenosyl cobinamide + ATP => Adenosyl cobinamide phosphate + ADP + proton | cytosol | 2.7.1.156 | 393126.8.peg.1159 | -
ACBIPGT: Adenosyl cobinamide phosphate guanyltransferase | Adenosyl cobinamide phosphate + GTP + proton => Adenosine-GDP-cobinamide + Diphosphate | cytosol | 2.7.7.62 | 393126.8.peg.1159 | -
ADOCBLS: Adenosylcobalamin 5-phosphate synthase | Adenosine-GDP-cobinamide + N1-(alpha-D-ribosyl)-5,6-dimethylbenzimidazole => Adenosylcobalamin + GMP + proton | cytosol | 2.7.8.26 | 393126.8.peg.1160 | -
CBLAT: cob(I)alamin adenosyltransferase | ATP + Cob(I)alamin + proton <=> Adenosylcobalamin + triphosphate(5-) | cytosol | 2.5.1.17 | 393126.8.peg.1222 or 393126.8.peg.1176 | -
ADOCBIK2: Adenosyl cobinamide kinase (GTP) | Adenosyl cobinamide + GTP => Adenosyl cobinamide phosphate + GDP + proton | cytosol | - | 393126.8.peg.1159 | -
CBL2D: NADH cobIIalamin oxidoreductase | 2 Cob(I)alamin + proton + Nicotinamide adenine dinucleotide <=> 2 Cob(II)alamin + Nicotinamide adenine dinucleotide - reduced | cytosol | - | 393126.8.peg.1154 | -
CPPPGO2: Oxygen Independent coproporphyrinogen-III oxidase | 2 S-Adenosyl-L-methionine + Coproporphyrinogen III => 2 carbon dioxide + 2 5-Deoxyadenosine + 2 L-methionine + Protoporphyrinogen IX | cytosol | 1.3.98.3, 1.3.99.22 | - | -
PPPGO3: protoporphyrinogen oxidase (anaerobic) | 3 Fumarate + Protoporphyrinogen IX => Protoporphyrin + 3 Succinate | cytosol | 1.3.3.4 | - | -
CYRDAAT: cob(I)yrinic acid a,c-diamide adenosyltransferase | ATP + Cob(I)yrinate a,c diamide + proton => Adenosyl cobyrinate diamide + triphosphate(5-) | cytosol | 2.5.1.17 | 393126.8.peg.1222 or 393126.8.peg.1176 | -
ADCYRS: adenosylcobyric acid synthase (glutamine-hydrolysing) | Adenosyl cobyrinate diamide + 4 ATP + 4 L-glutamine + 4 Water => adenosyl-cobyric acid + 4 ADP + 4 L-glutamate(1-) + 4 proton + 4 hydrogenphosphate | cytosol | 6.3.5.10 | 393126.8.peg.1221 | -
ADCPS1: adenosylcobinamide-phosphate synthase | adenosyl-cobyric acid + 1-Aminopropan-2-ol + ATP => Adenosyl cobinamide + ADP + proton + hydrogenphosphate | cytosol | 6.3.1.10 | 393126.8.peg.1205 | -
ADCPS2: adenosylcobinamide-phosphate synthase | adenosyl-cobyric acid + D-1-Aminopropan-2-ol O-phosphate + ATP => Adenosyl cobinamide phosphate + ADP + proton + hydrogenphosphate | cytosol | 6.3.1.10 | 393126.8.peg.1205 | -
LTHRK: L threonine kinase | ATP + L-threonine => ADP + proton + L-Threonine O-3-phosphate | cytosol | 2.7.1.177 | 393126.8.peg.1182 | -
THRPD: threonine-phosphate decarboxylase | proton + L-Threonine O-3-phosphate => D-1-Aminopropan-2-ol O-phosphate + carbon dioxide | cytosol | - | 393126.8.peg.1181 | -
PC17M: precorrin-3B C17-methyltransferase | S-Adenosyl-L-methionine + Precorrin 3B => S-Adenosyl-L-homocysteine + 3 proton + Precorrin 4 | cytosol | 2.1.1.131 | 393126.8.peg.1212 | -
PC11M: precorrin-4 C11-methyltransferase | S-Adenosyl-L-methionine + Precorrin 4 => S-Adenosyl-L-homocysteine + proton + Precorrin 5 | cytosol | 2.1.1.133 | 393126.8.peg.1210 | -
PC6AR: precorrin-6A reductase | proton + Nicotinamide adenine dinucleotide phosphate - reduced + Precorrin 6A => Nicotinamide adenine dinucleotide phosphate + Precorrin 6B | cytosol | 1.3.1.54 | 393126.8.peg.1213 | -
PC6YM: precorrin-6Y C5,15-methyltransferase (decarboxylating) | 2 S-Adenosyl-L-methionine + Precorrin 6B => 2 S-Adenosyl-L-homocysteine + carbon dioxide + 2 proton + Precorrin 8 | cytosol | 2.1.1.132 | 393126.8.peg.1208 or 393126.8.peg.1209 | -
PC8XM: precorrin-8X methylmutase | proton + Precorrin 8 => Hydrogenobyrinate | cytosol | 5.4.99.61 | 393126.8.peg.1206 | -
R05224: Hydrogenobyrinate  <=> Hydrogenobyrinate a,c diamide | 2 ATP + 2 L-glutamine + Water + Hydrogenobyrinate => 2 ADP + 2 L-glutamate(1-) + proton + Hydrogenobyrinate a,c diamide + Diphosphate | cytosol | - | 393126.8.peg.1204 | -
RZ5PP: alpha-ribazole 5-phosphate phosphatase | N1-(5-Phospho-alpha-D-ribosyl)-5,6-dimethylbenzimidazole + Water => hydrogenphosphate + N1-(alpha-D-ribosyl)-5,6-dimethylbenzimidazole | cytosol | 3.1.3.73 | 393126.8.peg.1161 | -
UPP3MT: uroporphyrinogen methyltransferase | 2 S-Adenosyl-L-methionine + Uroporphyrinogen III => 2 S-Adenosyl-L-homocysteine + dihydrosirohydrochlorin + proton | cytosol | 2.1.1.107 | 393126.8.peg.1214 | -
PC20M: precorrin-2 C20-methyltransferase | S-Adenosyl-L-methionine + dihydrosirohydrochlorin => S-Adenosyl-L-homocysteine + proton + Precorrin 3 A | cytosol | 2.1.1.130 | 393126.8.peg.1216 | -
SHCHD2: sirohydrochlorin dehydrogenase (NAD) | dihydrosirohydrochlorin + Nicotinamide adenine dinucleotide => proton + Nicotinamide adenine dinucleotide - reduced + sirohydrochlorin | cytosol | 1.3.1.76 | 393126.8.peg.1214 or 393126.8.peg.1153 | -
SHCHCC2: sirohydrochlorin cobaltochelatase, irreversible | Co2+ + sirohydrochlorin => cobalt-precorrin 2 + proton | cytosol | - | 393126.8.peg.1215 | -
CPC2MT: precorrin-2 C20-methyltransferase | S-Adenosyl-L-methionine + cobalt-precorrin 2 => S-Adenosyl-L-homocysteine + cobalt-precorrin 3 + proton | cytosol | 2.1.1.151 | 393126.8.peg.1216 | -
CPC3MT: precorrin-3B C17-methyltransferase | S-Adenosyl-L-methionine + cobalt-precorrin 3 => S-Adenosyl-L-homocysteine + cobalt-precorrin 4 | cytosol | 2.1.1.131 | 393126.8.peg.1212 | -
CPC4MT: precorrin-4 C11-methyltransferase | S-Adenosyl-L-methionine + cobalt-precorrin 4 => S-Adenosyl-L-homocysteine + cobalt-precorrin 5 + proton | cytosol | 2.1.1.133 | 393126.8.peg.1210 | -
CPC5MT: precorrin-5 C1-methyltransferase | S-Adenosyl-L-methionine + cobalt-precorrin 5 + Water => acetaldehyde + S-Adenosyl-L-homocysteine + cobalt-precorrin 6 + proton | cytosol | 2.1.1.- | 393126.8.peg.1211 | -
CPC6R: precorrin-6A reductase | cobalt-precorrin 6 + proton + Nicotinamide adenine dinucleotide phosphate - reduced => cobalt-dihydro-precorrin 6 + Nicotinamide adenine dinucleotide phosphate | cytosol | 1.3.1.54 | 393126.8.peg.1213 | -
CPC6MT: precorrin-6Y C5,15-methyltransferase (decarboxylating) | 2 S-Adenosyl-L-methionine + cobalt-dihydro-precorrin 6 => 2 S-Adenosyl-L-homocysteine + carbon dioxide + cobalt-precorrin 8 + proton | cytosol | 2.1.1.132 | 393126.8.peg.1209 | -
CPC8MM: precorrin-8X methylmutase | cobalt-precorrin 8 <=> Cobyrinate | cytosol | 5.4.99.60 | 393126.8.peg.1206 | -
CYRDAS: Cob(II)yrinate a,c-diamide synthase (glutamine-hydrolysing) | 2 ATP + Cobyrinate + 2 L-glutamine + Water => 2 ADP + Cob(II)yrinate a,c diamide + 2 L-glutamate(1-) + proton + Diphosphate | cytosol | - | 393126.8.peg.1204 | -
SHCHF: sirohydrochlorin ferrochelatase | Fe2+ + sirohydrochlorin => 3 proton + Siroheme | cytosol | 4.99.1.4 | - | -